output_pathwaytools_UTI89 (PaulineGHG/aucomana): L-citrulline biosynthesis
Organism: an organism or community that the file does not name
6 reactions and 19 genes.

1. hypothetical oxidoreductase YeiT (GLUTAMIN-RXN)
   L-glutamine + H2O => L-glutamate + ammonium  (cytosol)
   Genes: (UTI89_C2825) or (UTI89_C3649) or (UTI89_C0037) or (UTI89_C0668) or (UTI89_C2298) or (UTI89_C1743) or (UTI89_C0516) or (UTI89_C2296) or (UTI89_C2419) or (UTI89_C2794) or (UTI89_C3271) or (UTI89_C0036) or (UTI89_C3650) or (UTI89_C3149)

2. glutamate 5-kinase (GLUTKIN-RXN)
   L-glutamate + ATP => γ-L-glutamyl 5-phosphate + ADP  (cytosol)
   Genes: UTI89_C0283

3. gamma-glutamyl phosphate reductase (GLUTSEMIALDEHYDROG-RXN)
   γ-L-glutamyl 5-phosphate + NADPH + H+ => NADP+ + L-glutamate-5-semialdehyde + phosphate  (cytosol)
   Genes: UTI89_C0284

4. Ornithine--oxo-glutarate aminotransferase (ORNITHINE-GLU-AMINOTRANSFERASE-RXN)
   L-ornithine + 2-oxoglutarate <=> L-glutamate + L-glutamate-5-semialdehyde  (cytosol)
   Genes: UTI89_C3511

5. L-glutamate 5-semialdehyde dehydratase (spontaneous) (SPONTPRO-RXN)
   H+ + H2O + (S)-1-pyrroline-5-carboxylate <=> L-glutamate-5-semialdehyde  (cytosol)

6. ornithine carbamoyltransferase (ORNCARBAMTRANSFER-RXN)
   L-ornithine + carbamoyl phosphate <=> H+ + L-citrulline + phosphate  (cytosol)
   Genes: (UTI89_C4860) or (UTI89_C4855)